Tyrosine metabolism in Escherichia coli str clone D i14
Subsystem of AGORA2 Escherichia coli str clone D i14, a genome-scale metabolic model of Escherichia coli str clone D i14, version 2.01. It holds 6 reactions and 10 genes.

1. Arogenate dehydrogenase (NAD+) (L_AROND), EC 1.3.1.43
   L-Arogenate + NAD+ <=> CO2 + NADH + L-tyrosine  (cytosol)
   Genes: 885275.3.2791_10_23.peg
   MetaNetX MNXR7251

2. 2-iminoacetate synthase (2IMZS)
   S-Adenosyl-L-methionine + NADPH + L-tyrosine <=> 5-Deoxyadenosine + H+ + Iminoglycine + L-methionine + NADP+ + p-Cresol  (cytosol)
   Genes: 885275.3.4338.peg

3. Tyrosine Transaminase (TYRTA), EC 2.6.1.1, 2.6.1.5, 2.6.1.57, 2.6.1.9
   2-Oxoglutarate + L-tyrosine <=> 3-(4-hydroxyphenyl)pyruvate + L-glutamate  (cytosol)
   Genes: 885275.3.1041_21.peg or 885275.3.1617_21.peg or 885275.3.2250_20.peg or 885275.3.2827_21.peg or 885275.3.4416_16.peg or 885275.3.949_16_21.peg or 885275.3.949_16_21.peg
   KEGG R00734; MetaNetX MNXR105000

4. 4-Hydroxyphenylpyruvate:Oxygen Oxidoreductase (34HPPOR), EC 1.13.11.27
   3-(4-hydroxyphenyl)pyruvate + O2 => CO2 + homogentisate  (cytosol)
   Genes: I14_RS23670
   Rhea 16192; KEGG R02521; MetaNetX MNXR94843

5. prephenate dehydrogenase (PPND), EC 1.3.1.12
   NAD+ + Prephenate => 3-(4-hydroxyphenyl)pyruvate + CO2 + NADH  (cytosol)
   Genes: 885275.3.2791_10_23.peg
   MetaNetX MNXR4402

6. PrephenateNADP+ oxidoreductase(decarboxylating) (PPND2), EC 1.3.1.13
   NADP+ + Prephenate => 3-(4-hydroxyphenyl)pyruvate + CO2 + NADPH  (cytosol)
   Genes: I14_RS14450
   MetaNetX MNXR4403